Pathway: Peptidoglycan biosynthesis - Coxiella endosymbiont of Amblyomma americanum
KEGG pathway cea00550
Organism: Coxiella endosymbiont of Amblyomma americanum (Prokaryotes > Bacteria > other Gammaproteobacteria > Coxiella)
Genes are placed on KEGG's reference pathway by orthology. The organism may not use every step.
Class: Metabolism > Glycan biosynthesis and metabolism

Reactions
- UDP-N-acetyl-alpha-D-glucosamine => UDP-N-acetyl-3-(1-carboxyvinyl)-D-glucosamine. Phosphoenolpyruvate + UDP-N-acetyl-alpha-D-glucosamine <=> UDP-N-acetyl-3-(1-carboxyvinyl)-D-glucosamine + Orthophosphate (R00660, EC 2.5.1.7). Catalysed by UDP-N-acetylglucosamine 1-carboxyvinyltransferase: Z664_01165.
- UDP-N-acetyl-3-(1-carboxyvinyl)-D-glucosamine => UDP-N-acetylmuramate. UDP-N-acetylmuramate + NAD+ <=> UDP-N-acetyl-3-(1-carboxyvinyl)-D-glucosamine + NADH + H+ (R03191, EC 1.3.1.98). Catalysed by UDP-N-acetylmuramate dehydrogenase: Z664_01420.
- UDP-N-acetylmuramate => UDP-N-acetylmuramoyl-L-alanine. ATP + UDP-N-acetylmuramate + L-Alanine <=> ADP + Orthophosphate + UDP-N-acetylmuramoyl-L-alanine (R03193, EC 6.3.2.8). Catalysed by UDP-N-acetylmuramate--alanine ligase: Z664_01415.
- UDP-N-acetylmuramoyl-L-alanine => UDP-N-acetylmuramoyl-L-alanyl-D-glutamate. ATP + UDP-N-acetylmuramoyl-L-alanine + D-Glutamate <=> ADP + Orthophosphate + UDP-N-acetylmuramoyl-L-alanyl-D-glutamate (R02783, EC 6.3.2.9). Catalysed by UDP-N-acetylmuramoylalanine--D-glutamate ligase: Z664_01400.
- UDP-N-acetylmuramoyl-L-alanyl-gamma-D-glutamyl-L-lysine + D-Alanyl-D-alanine => UDPMurNAc(oyl-L-Ala-D-gamma-Glu-L-Lys-D-Ala-D-Ala). ATP + UDP-N-acetylmuramoyl-L-alanyl-gamma-D-glutamyl-L-lysine + D-Alanyl-D-alanine <=> ADP + Orthophosphate + UDPMurNAc(oyl-L-Ala-D-gamma-Glu-L-Lys-D-Ala-D-Ala) (R04573, EC 6.3.2.10). Catalysed by UDP-N-acetylmuramoyl-tripeptide--D-alanyl-D-alanine ligase: Z664_01390.
- UDPMurNAc(oyl-L-Ala-D-gamma-Glu-L-Lys-D-Ala-D-Ala) + di-trans,poly-cis-Undecaprenyl phosphate => MurAc(oyl-L-Ala-D-gamma-Glu-L-Lys-D-Ala-D-Ala)-diphospho-undecaprenol. UDPMurNAc(oyl-L-Ala-D-gamma-Glu-L-Lys-D-Ala-D-Ala) + di-trans,poly-cis-Undecaprenyl phosphate <=> UMP + MurAc(oyl-L-Ala-D-gamma-Glu-L-Lys-D-Ala-D-Ala)-diphospho-undecaprenol (R05629, EC 2.7.8.13). Catalysed by phospho-N-acetylmuramoyl-pentapeptide-transferase: Z664_01395.
- MurAc(oyl-L-Ala-D-gamma-Glu-L-Lys-D-Ala-D-Ala)-diphospho-undecaprenol => Undecaprenyl-diphospho-N-acetylmuramoyl-(N-acetylglucosamine)-L-alanyl-gamma-D-glutamyl-L-lysyl-D-alanyl-D-alanine. MurAc(oyl-L-Ala-D-gamma-Glu-L-Lys-D-Ala-D-Ala)-diphospho-undecaprenol + UDP-N-acetyl-alpha-D-glucosamine <=> Undecaprenyl-diphospho-N-acetylmuramoyl-(N-acetylglucosamine)-L-alanyl-gamma-D-glutamyl-L-lysyl-D-alanyl-D-alanine + UDP (R05662, EC 2.4.1.227). Catalysed by UDP-N-acetylglucosamine--N-acetylmuramyl-(pentapeptide) pyrophosphoryl-undecaprenol N-acetylglucosamine transferase: murG (Z664_01410).
- UDP-N-acetylmuramoyl-L-alanyl-D-glutamate => UDP-N-acetylmuramoyl-L-alanyl-gamma-D-glutamyl-meso-2,6-diaminopimelate. ATP + UDP-N-acetylmuramoyl-L-alanyl-D-glutamate + meso-2,6-Diaminoheptanedioate <=> ADP + Orthophosphate + UDP-N-acetylmuramoyl-L-alanyl-gamma-D-glutamyl-meso-2,6-diaminopimelate (R02788, EC 6.3.2.13). Catalysed by UDP-N-acetylmuramoyl-L-alanyl-D-glutamate--2,6-diaminopimelate ligase: Z664_01385.
- UDP-N-acetylmuramoyl-L-alanyl-gamma-D-glutamyl-meso-2,6-diaminopimelate + D-Alanyl-D-alanine => UDP-N-acetylmuramoyl-L-alanyl-D-glutamyl-6-carboxy-L-lysyl-D-alanyl-D-alanine. ATP + UDP-N-acetylmuramoyl-L-alanyl-gamma-D-glutamyl-meso-2,6-diaminopimelate + D-Alanyl-D-alanine <=> ADP + Orthophosphate + UDP-N-acetylmuramoyl-L-alanyl-D-glutamyl-6-carboxy-L-lysyl-D-alanyl-D-alanine (R04617, EC 6.3.2.10). Catalysed by UDP-N-acetylmuramoyl-tripeptide--D-alanyl-D-alanine ligase: Z664_01390.
- UDP-N-acetylmuramoyl-L-alanyl-D-glutamyl-6-carboxy-L-lysyl-D-alanyl-D-alanine + di-trans,poly-cis-Undecaprenyl phosphate => Undecaprenyl-diphospho-N-acetylmuramoyl-L-alanyl-D-glutamyl-meso-2,6-diaminopimeloyl-D-alanyl-D-alanine. UDP-N-acetylmuramoyl-L-alanyl-D-glutamyl-6-carboxy-L-lysyl-D-alanyl-D-alanine + di-trans,poly-cis-Undecaprenyl phosphate <=> UMP + Undecaprenyl-diphospho-N-acetylmuramoyl-L-alanyl-D-glutamyl-meso-2,6-diaminopimeloyl-D-alanyl-D-alanine (R05630, EC 2.7.8.13). Catalysed by phospho-N-acetylmuramoyl-pentapeptide-transferase: Z664_01395.
- Undecaprenyl-diphospho-N-acetylmuramoyl-L-alanyl-D-glutamyl-meso-2,6-diaminopimeloyl-D-alanyl-D-alanine => Undecaprenyl-diphospho-N-acetylmuramoyl-(N-acetylglucosamine)-L-alanyl-D-glutamyl-meso-2,6-diaminopimeloyl-D-alanyl-D-alanine. Undecaprenyl-diphospho-N-acetylmuramoyl-L-alanyl-D-glutamyl-meso-2,6-diaminopimeloyl-D-alanyl-D-alanine + UDP-N-acetyl-alpha-D-glucosamine <=> Undecaprenyl-diphospho-N-acetylmuramoyl-(N-acetylglucosamine)-L-alanyl-D-glutamyl-meso-2,6-diaminopimeloyl-D-alanyl-D-alanine + UDP (R05032, EC 2.4.1.227). Catalysed by UDP-N-acetylglucosamine--N-acetylmuramyl-(pentapeptide) pyrophosphoryl-undecaprenol N-acetylglucosamine transferase: murG.
- UDP-N-acetyl-3-(1-carboxyvinyl)-D-glucosamine => UDP-N-acetylmuramate. UDP-N-acetylmuramate + NADP+ <=> UDP-N-acetyl-3-(1-carboxyvinyl)-D-glucosamine + NADPH + H+ (R03192, EC 1.3.1.98). Catalysed by UDP-N-acetylmuramate dehydrogenase: Z664_01420.
- D-Alanine <=> D-Alanyl-D-alanine. ATP + 2 D-Alanine <=> ADP + Orthophosphate + D-Alanyl-D-alanine (R01150, EC 6.3.2.4). Catalysed by D-alanine-D-alanine ligase: Z664_02245.
- trans,trans-Farnesyl diphosphate => di-trans,poly-cis-Undecaprenyl diphosphate. trans,trans-Farnesyl diphosphate + 8 Isopentenyl diphosphate <=> di-trans,poly-cis-Undecaprenyl diphosphate + 8 Diphosphate (R06447, EC 2.5.1.31). Catalysed by undecaprenyl diphosphate synthase: Z664_00880.

Other genes on the map
- Z664_01405: cell division protein FtsW [K03588; EC 2.4.99.28]
- Z664_02880: rod shape-determining protein RodA [K05837; EC 2.4.99.28]
- Z664_02875: penicillin-binding protein [K05515; EC 3.4.16.4]
- Z664_01380: cell division protein [K03587; EC 3.4.16.4]
- Z664_02140: D-alanyl-D-alanine carboxypeptidase [K07258; EC 3.4.16.4]
